Purine and Pyrimidine Biosynthesis in Olsenella umbonata KHGC19
Subsystem of EMBL GEMs Olsenella umbonata KHGC19, a genome-scale metabolic model of Olsenella umbonata KHGC19. It holds 21 reactions and 18 genes.
The model file names no subsystems; reactions are grouped by the subsystem or pathway that their identifiers have in BiGG, VMH, KEGG or MetaCyc, so a group may be only a fragment of its pathway.

reaction | equation | compartment | EC | gene rule | PMID
Adenylosuccinate synthase | L-Aspartate + GTP + IMP => N6-(1,2-Dicarboxyethyl)-AMP + GDP + 2 H+ + Phosphate | cytosol | 6.3.4.4 | WP_091009155.1 | -
Adenylsuccinate lyase | N6-(1,2-Dicarboxyethyl)-AMP <=> AMP + Fumarate | cytosol | 4.3.2.2 | WP_091009107.1 | -
Adenylosuccinate lyase | (S)-2-[5-Amino-1-(5-phospho-D-ribosyl)imidazole-4-carboxamido]succinate <=> 5-Amino-1-(5-Phospho-D-ribosyl)imidazole-4-carboxamide + Fumarate | cytosol | 4.3.2.2 | WP_091009107.1 | -
Phosphoribosylaminoimidazolecarboxamide formyltransferase | 10-Formyltetrahydrofolate + 5-Amino-1-(5-Phospho-D-ribosyl)imidazole-4-carboxamide <=> 5-Formamido-1-(5-phospho-D-ribosyl)imidazole-4-carboxamide + 5,6,7,8-Tetrahydrofolate | cytosol | 2.1.2.3 | WP_078686260.1 | -
IMP cyclohydrolase | H2O + IMP <=> 5-Formamido-1-(5-phospho-D-ribosyl)imidazole-4-carboxamide | cytosol | 3.5.4.10 | WP_078686260.1 | -
Phosphoribosylglycinamide formyltransferase | 10-Formyltetrahydrofolate + N1-(5-Phospho-D-ribosyl)glycinamide <=> N2-Formyl-N1-(5-phospho-D-ribosyl)glycinamide + H+ + 5,6,7,8-Tetrahydrofolate | cytosol | 2.1.2.2 | WP_078687282.1 | -
Phosphoribosylformylglycinamidine synthase | ATP + N2-Formyl-N1-(5-phospho-D-ribosyl)glycinamide + L-Glutamine + H2O => ADP + 2-(Formamido)-N1-(5-phospho-D-ribosyl)acetamidine + L-Glutamate + H+ + Phosphate | cytosol | 6.3.5.3 | WP_091008926.1 | -
Phosphoribosylaminoimidazole synthase | ATP + 2-(Formamido)-N1-(5-phospho-D-ribosyl)acetamidine => ADP + 5-amino-1-(5-phospho-D-ribosyl)imidazole + 2 H+ + Phosphate | cytosol | 6.3.3.1 | WP_078687283.1 | -
Aspartate carbamoyltransferase | L-Aspartate + Carbamoyl phosphate => N-Carbamoyl-L-aspartate + H+ + Phosphate | cytosol | 2.1.3.2 | WP_078687605.1 | -
Dihydroorotase | (S)-Dihydroorotate + H2O <=> N-Carbamoyl-L-aspartate + H+ | cytosol | 3.5.2.3 | WP_078687606.1 | -
CTP synthase (glutamine) | ATP + L-Glutamine + H2O + UTP => ADP + CTP + L-Glutamate + 2 H+ + Phosphate | cytosol | 6.3.4.2 | WP_078686690.1 | -
Dihydoorotic acid dehydrogenase  irreversible | (S)-Dihydroorotate + O2 => Hydrogen peroxide + Orotate | cytosol | 1.3.99.11 | WP_091009352.1 and WP_091009468.1 | -
Orotate phosphoribosyltransferase | Orotidine 5'-phosphate + Diphosphate <=> Orotate + 5-Phospho-alpha-D-ribose 1-diphosphate | cytosol | 2.4.2.10 | WP_078687493.1 | -
Glutamine phosphoribosyldiphosphate amidotransferase | L-Glutamine + H2O + 5-Phospho-alpha-D-ribose 1-diphosphate => L-Glutamate + Diphosphate + 5-Phospho-beta-D-ribosylamine | cytosol | 2.4.2.14 | WP_078687284.1 | -
Phosphoribosylglycinamide synthase | ATP + Glycine + 5-Phospho-beta-D-ribosylamine <=> ADP + N1-(5-Phospho-D-ribosyl)glycinamide + H+ + Phosphate | cytosol | 6.3.4.13 | WP_091009160.1 | -
IMP dehydrogenase | H2O + IMP + Nicotinamide adenine dinucleotide => H+ + Nicotinamide adenine dinucleotide - reduced + Xanthosine 5'-phosphate | cytosol | 1.1.1.205 | WP_078687588.1 | -
GMP synthase | ATP + Ammonium + Xanthosine 5'-phosphate => AMP + GMP + 2 H+ + Diphosphate | cytosol | 6.3.5.2 | WP_091009777.1 | -
Guanylate kinase  GMPdATP | DATP + GMP <=> DADP + GDP | cytosol | 2.7.4.8 | - | -
GMP synthase | ATP + L-Glutamine + H2O + Xanthosine 5'-phosphate => AMP + L-Glutamate + GMP + 2 H+ + Diphosphate | cytosol | 6.3.5.2 | WP_091009777.1 | -
Orotidine-5'-phosphate decarboxylase | H+ + Orotidine 5'-phosphate => CO2 + UMP | cytosol | 4.1.1.23 | WP_091009342.1 | -
Phosphoribosylaminoimidazolesuccinocarboxamide synthase | 5-amino-1-(5-phospho-D-ribosyl)imidazole-4-carboxylate + L-Aspartate + ATP => (S)-2-[5-Amino-1-(5-phospho-D-ribosyl)imidazole-4-carboxamido]succinate + ADP + H+ + Phosphate | cytosol | 6.3.2.6 | WP_078687408.1 | -

Genes: WP_091009107.1, WP_091009155.1, WP_078686260.1, WP_078687605.1, WP_078686690.1, WP_091009352.1, WP_091009468.1, WP_078687606.1, WP_078687282.1, WP_078687284.1, WP_091009777.1, WP_078687588.1, WP_091009342.1, WP_078687493.1, WP_091009160.1, WP_078687283.1, WP_078687408.1, WP_091008926.1